A KEGG organism pathway
Organism: Paenibacillus sp. FSL H7-0737 (Prokaryotes > Bacteria > Bacilli > Paenibacillus)
Genes are placed on KEGG's reference pathway by orthology. The organism may not use every step.

Reaction sequence 1
(1) Uracil <=> 5,6-Dihydrouracil. 5,6-Dihydrouracil + NAD+ <=> Uracil + NADH + H+ (R00977, EC 1.3.1.1). Catalysed by dihydropyrimidine dehydrogenase (NAD+) subunit PreT: H70737_28950; dihydropyrimidine dehydrogenase (NAD+) subunit PreA: H70737_28945.
(2) 5,6-Dihydrouracil <=> 3-Ureidopropionate. 5,6-Dihydrouracil + H2O <=> 3-Ureidopropionate (R02269, EC 3.5.2.2). Catalysed by dihydropyrimidinase: H70737_28940.
(3) 3-Ureidopropionate <=> beta-Alanine. 3-Ureidopropionate + H2O <=> beta-Alanine + CO2 + Ammonia (R00905, EC 3.5.1.6). Catalysed by beta-ureidopropionase / N-carbamoyl-L-amino-acid hydrolase: H70737_01355.
(4) New starting compound: Thymine => (R)-5,6-Dihydrothymine. (R)-5,6-Dihydrothymine + NAD+ <=> Thymine + NADH + H+ (R11026, EC 1.3.1.1). Catalysed by dihydropyrimidine dehydrogenase (NAD+) subunit PreT: H70737_28950; dihydropyrimidine dehydrogenase (NAD+) subunit PreA: H70737_28945.
(5) (R)-5,6-Dihydrothymine => (R)-3-Ureidoisobutyrate. (R)-5,6-Dihydrothymine + H2O <=> (R)-3-Ureidoisobutyrate (R03055, EC 3.5.2.2). Catalysed by dihydropyrimidinase: H70737_28940.
(6) (R)-3-Ureidoisobutyrate => (R)-3-Amino-2-methylpropanoate. (R)-3-Ureidoisobutyrate + H2O <=> (R)-3-Amino-2-methylpropanoate + CO2 + Ammonia (R04666, EC 3.5.1.6). Catalysed by beta-ureidopropionase / N-carbamoyl-L-amino-acid hydrolase: H70737_01355.

Further reactions
* 3-Oxopropanoate => Acetyl-CoA. 3-Oxopropanoate + CoA + NAD+ <=> Acetyl-CoA + CO2 + NADH + H+ (R00705, EC 1.2.1.18, 1.2.1.27). Catalysed by malonate-semialdehyde dehydrogenase (acetylating) / methylmalonate-semialdehyde dehydrogenase: H70737_28965.
* 3-Oxopropanoate => Acetyl-CoA. 3-Oxopropanoate + CoA + NADP+ <=> Acetyl-CoA + CO2 + NADPH + H+ (R00706, EC 1.2.1.18). Catalysed by malonate-semialdehyde dehydrogenase (acetylating) / methylmalonate-semialdehyde dehydrogenase: H70737_28965.
* beta-Alanine => Pantothenate. ATP + (R)-Pantoate + beta-Alanine <=> AMP + Diphosphate + Pantothenate (R02473, EC 6.3.2.1). Catalysed by pantoate--beta-alanine ligase: H70737_20940.
* L-Aspartate => beta-Alanine. L-Aspartate <=> beta-Alanine + CO2 (R00489, EC 4.1.1.11). Catalysed by aspartate 1-decarboxylase: H70737_20935.
* 3-Aminopropanal => beta-Alanine. 3-Aminopropanal + NAD+ + H2O <=> beta-Alanine + NADH + H+ (R00904, EC 1.2.1.3). Catalysed by aldehyde dehydrogenase (NAD+): H70737_29110.
* 4-Aminobutyraldehyde => 4-Aminobutanoate. 4-Aminobutyraldehyde + NAD+ + H2O <=> 4-Aminobutanoate + NADH + H+ (R02549, EC 1.2.1.3). Catalysed by aldehyde dehydrogenase (NAD+): H70737_29110.

The pathway described above: beta-Alanine metabolism - Paenibacillus sp. FSL H7-0737
KEGG pathway paej00410
Class: Metabolism > Metabolism of other amino acids

Modules complete in this genome
* Pyrimidine degradation, uracil => beta-alanine, thymine => 3-aminoisobutanoate (M00046)
